One subsystem of . (ModelSEED/MicrobiomeNotebooks), a genome-scale metabolic model of Marvinbryantia formatexigens DSM 14469: 7 reactions and 4 genes.
The model file names no subsystems; reactions are grouped by the subsystem or pathway that their identifiers have in BiGG, VMH, KEGG or MetaCyc, so a group may be only a fragment of its pathway.

1. ATP:pyridoxal 5'-phosphotransferase, EC 2.7.1.35
   ATP + Pyridoxal → ADP + Pyridoxal phosphate + H+  (cytosol)
   Genes: GEHMID_08835

2. O-Phospho-4-hydroxy-L-threonine phospho-lyase (adding water), EC 4.2.3.1
   H2O + 4-(Phosphonooxy)-threonine → Phosphate + 4-Hydroxy-L-threonine  (cytosol)
   Genes: GEHMID_18330

3. ATP:pyridoxine 5'-phosphotransferase, EC 2.7.1.-, 2.7.1.35
   ATP + Pyridoxol → ADP + H+ + Pyridoxine phosphate  (cytosol)
   Genes: GEHMID_08835

4. Pyridoxine 5-phosphate:oxygen oxidoreductase (deaminating), EC 1.4.3.5
   O2 + Pyridoxine phosphate → Pyridoxal phosphate + H2O2  (cytosol)
   Genes: GEHMID_06370

5. ATP:pyridoxal 5'-phosphotransferase, EC 2.7.1.35
   ATP + PM → ADP + H+ + Pyridoxamine phosphate  (cytosol)
   Genes: GEHMID_08835

6. Pyridoxamine-5'-phosphate:oxygen oxidoreductase (deaminating), EC 1.4.3.5
   H2O + O2 + Pyridoxamine phosphate → NH3 + Pyridoxal phosphate + H2O2  (cytosol)
   Genes: GEHMID_06370

7. O-Phospho-4-hydroxy-L-threonine:2-oxoglutarate aminotransferase, EC 2.6.1.52
   2-Oxoglutarate + 4-(Phosphonooxy)-threonine ⇌ L-Glutamate + 2-Oxo-3-hydroxy-4-phosphobutanoate  (cytosol)
   Genes: GEHMID_20250

Subsystem: Vitamin B6 metabolism